Taurine and hypotaurine metabolism in Clostridium stercorarium subsp. stercorarium (strain ATCC 35414 / DSM 8532 / NCIMB 11754)
Subsystem of Path2Models BMID000000142700, a genome-scale metabolic model of Clostridium stercorarium subsp. stercorarium (strain ATCC 35414 / DSM 8532 / NCIMB 11754). It holds 3 reactions and 4 genes.
The model assigns no subsystems; reactions are grouped by the KEGG pathway of their KEGG reaction, so a group may be only a fragment of its pathway. Arrows are two-way because the pipeline did not curate directions.

- H2O + NAD(+) + L-glutamate <-> H(+) + NADH(2-) + NH4(+) + 2-oxoglutarate in the intracellular. L-glutamate:NAD+ oxidoreductase (deaminating) (EC 1.4.1.2, 1.4.1.3, 1.4.1.4), encoded by Clst_0951 or Clst_0501.
- CoA + acetyl phosphate(2-) <-> acetyl-CoA(4-) + phosphate in the intracellular. acetyl-CoA:phosphate acetyltransferase (EC 2.3.1.8), encoded by Clst_1242.
- acetyl phosphate(2-) + ADP <-> acetate + ATP in the intracellular. ATP:acetate phosphotransferase (EC 2.7.2.1, 2.7.2.15), encoded by Clst_1243.